AGORA2 Acinetobacter baumannii NIPH 201: Fatty acid synthesis (part 2 of 2)
Organism: Acinetobacter baumannii NIPH 201
131 reactions and 29 genes.

- 6-methyl-3-hydroxy-octanoyl-ACP → 6-methyl-trans-oct-2-enoyl-ACP + Water in the cytosol. 6-methyl-3-hydroxy-octanoyl-ACP hydro-lyase (EC 4.2.1.59), no gene assigned. MetaNetX MNXR27639.
- 6-methyl-trans-oct-2-enoyl-ACP + proton + Nicotinamide adenine dinucleotide - reduced → 6-methyl-octanoyl-ACP + Nicotinamide adenine dinucleotide in the cytosol. 6-methyl-trans-oct-2-enoyl-ACPNAD+ oxidoreductase (A-specific) (EC 1.3.1.9), encoded by F922_RS20235. MetaNetX MNXR27708.
- 6-methyl-octanoyl-ACP + proton + Malonyl-[acyl-carrier protein] → 8-methyl-3-oxo-decanoyl-ACP + acyl carrier protein + Carbon dioxide in the cytosol. 6-methyl-octanoyl-ACPmalonyl-[acyl-carrier-protein] C-acyltransferase (decarboxylating) (EC 2.3.1.41), encoded by unknown gene and F922_RS16690. MetaNetX MNXR47556.
- 8-methyl-3-oxo-decanoyl-ACP + proton + Nicotinamide adenine dinucleotide phosphate - reduced ⇌ 8-methyl-3-hydroxy-decanoyl-ACP + Nicotinamide adenine dinucleotide phosphate in the cytosol. 8-methyl-3-oxo-decanoyl-ACPNADP+ oxidoreductase (EC 1.1.1.100), encoded by F922_RS12915 or F922_RS11525 or F922_RS18020 or F922_RS12905 or F922_RS12920 or F922_RS18730 or F922_RS12750 or F922_RS17955. MetaNetX MNXR27642.
- 8-methyl-3-hydroxy-decanoyl-ACP → 8-methyl-trans-dec-2-enoyl-ACP + Water in the cytosol. 8-methyl-3-hydroxy-decanoyl-ACP hydro-lyase (EC 4.2.1.59), no gene assigned. MetaNetX MNXR27643.
- 8-methyl-trans-dec-2-enoyl-ACP + proton + Nicotinamide adenine dinucleotide - reduced → 8-methyl-decanoyl-ACP + Nicotinamide adenine dinucleotide in the cytosol. 8-methyl-trans-dec-2-enoyl-ACPNAD+ oxidoreductase (A-specific) (EC 1.3.1.9), encoded by F922_RS20235. MetaNetX MNXR27709.
- 8-methyl-decanoyl-ACP + proton + Malonyl-[acyl-carrier protein] → 10-methyl-3-oxo-dodecanoyl-ACP + acyl carrier protein + Carbon dioxide in the cytosol. 8-methyl-decanoyl-ACPmalonyl-[acyl-carrier-protein] C-acyltransferase (decarboxylating) (EC 2.3.1.41), encoded by unknown gene and F922_RS16690. MetaNetX MNXR47557.
- 10-methyl-3-oxo-dodecanoyl-ACP + proton + Nicotinamide adenine dinucleotide phosphate - reduced ⇌ 10-methyl-3-hydroxy-dodecanoyl-ACP + Nicotinamide adenine dinucleotide phosphate in the cytosol. 10-methyl-3-oxo-dodecanoyl-ACPNADP+ oxidoreductase (EC 1.1.1.100), encoded by F922_RS18730 or F922_RS12750 or F922_RS17955 or F922_RS18020 or F922_RS12920 or F922_RS12905 or F922_RS12915 or F922_RS11525. MetaNetX MNXR27646.
- 10-methyl-3-hydroxy-dodecanoyl-ACP → 10-methyl-trans-dodec-2-enoyl-ACP + Water in the cytosol. 10-methyl-3-hydroxy-dodecanoyl-ACP hydro-lyase (EC 4.2.1.59), no gene assigned. MetaNetX MNXR27647.
- 10-methyl-trans-dodec-2-enoyl-ACP + proton + Nicotinamide adenine dinucleotide - reduced → 10-methyl-dodecanoyl-ACP + Nicotinamide adenine dinucleotide in the cytosol. 10-methyl-trans-dodec-2-enoyl-ACPNAD+ oxidoreductase (A-specific) (EC 1.3.1.9), encoded by F922_RS20235. MetaNetX MNXR27710.
- 4-methyl-pentanoyl-ACP + proton + Malonyl-[acyl-carrier protein] → 6-methyl-3-oxo-heptanoyl-ACP + acyl carrier protein + Carbon dioxide in the cytosol. 4-methyl-pentanoyl-ACPmalonyl-[acyl-carrier-protein] C-acyltransferase (decarboxylating) (EC 2.3.1.41), encoded by unknown gene and F922_RS16690. MetaNetX MNXR47569.
- 6-methyl-3-oxo-heptanoyl-ACP + proton + Nicotinamide adenine dinucleotide phosphate - reduced ⇌ 6-methyl-3-hydroxy-heptanoyl-ACP + Nicotinamide adenine dinucleotide phosphate in the cytosol. 6-methyl-3-oxo-heptanoyl-ACPNADP+ oxidoreductase (EC 1.1.1.100), encoded by F922_RS17955 or F922_RS12750 or F922_RS18730 or F922_RS12920 or F922_RS12905 or F922_RS18020 or F922_RS11525 or F922_RS12915. MetaNetX MNXR27688.
- Butyryl-ACP (n-C4:0ACP) + proton + Malonyl-[acyl-carrier protein] → 3-Oxohexanoyl-[acyl-carrier protein] + acyl carrier protein + Carbon dioxide in the cytosol. 3-oxoacyl-[acyl-carrier-protein] synthase (n-C6:0) (EC 2.3.1.41), encoded by (F922_RS16690 and unknown gene) or F922_RS18520. MetaNetX MNXR81385.
- 3-Oxohexanoyl-[acyl-carrier protein] + proton + Nicotinamide adenine dinucleotide phosphate - reduced ⇌ (R)-3-Hydroxyhexanoyl-[acyl-carrier protein] + Nicotinamide adenine dinucleotide phosphate in the cytosol. 3-oxoacyl-[acyl-carrier-protein] reductase (n-C6:0) (EC 1.1.1.100), encoded by F922_RS11525 or F922_RS12915 or F922_RS18020 or F922_RS12920 or F922_RS12905 or F922_RS17955 or F922_RS12750 or F922_RS18730. MetaNetX MNXR68190.
- (R)-3-Hydroxyhexanoyl-[acyl-carrier protein] → Water + trans-Hex-2-enoyl-[acyl-carrier protein] in the cytosol. 3-hydroxyacyl-[acyl-carrier-protein] dehydratase (n-C6:0) (EC 4.2.1.59), no gene assigned. MetaNetX MNXR68177.
- proton + Nicotinamide adenine dinucleotide - reduced + trans-Hex-2-enoyl-[acyl-carrier protein] → Hexanoyl-ACP (n-C6:0ACP) + Nicotinamide adenine dinucleotide in the cytosol. enoyl-[acyl-carrier-protein] reductase (NADH) (n-C6:0) (EC 1.3.1.9), encoded by F922_RS20235. MetaNetX MNXR68780.
- proton + Hexanoyl-ACP (n-C6:0ACP) + Malonyl-[acyl-carrier protein] → 3-Oxooctanoyl-[acyl-carrier protein] + acyl carrier protein + Carbon dioxide in the cytosol. 3-oxoacyl-[acyl-carrier-protein] synthase (n-C8:0) (EC 2.3.1.41), encoded by (F922_RS16690 and unknown gene) or F922_RS18520. MetaNetX MNXR81386.
- 3-Oxooctanoyl-[acyl-carrier protein] + proton + Nicotinamide adenine dinucleotide phosphate - reduced ⇌ (R)-3-Hydroxyoctanoyl-[acyl-carrier protein] + Nicotinamide adenine dinucleotide phosphate in the cytosol. 3-oxoacyl-[acyl-carrier-protein] reductase (n-C8:0) (EC 1.1.1.100), encoded by F922_RS12915 or F922_RS11525 or F922_RS18020 or F922_RS12905 or F922_RS12920 or F922_RS18730 or F922_RS17955 or F922_RS12750. MetaNetX MNXR68191.
- (R)-3-Hydroxyoctanoyl-[acyl-carrier protein] → Water + trans-Oct-2-enoyl-[acyl-carrier protein] in the cytosol. 3-hydroxyacyl-[acyl-carrier-protein] dehydratase (n-C8:0) (EC 4.2.1.59), no gene assigned. MetaNetX MNXR68178.
- proton + Nicotinamide adenine dinucleotide - reduced + trans-Oct-2-enoyl-[acyl-carrier protein] → Nicotinamide adenine dinucleotide + Octanoyl-ACP (n-C8:0ACP) in the cytosol. enoyl-[acyl-carrier-protein] reductase (NADH) (n-C8:0) (EC 1.3.1.9), encoded by F922_RS20235. MetaNetX MNXR68782.
- 6-methyl-heptanoyl-ACP + proton + Malonyl-[acyl-carrier protein] → 8-methyl-3-oxo-nonanoyl-ACP + acyl carrier protein + Carbon dioxide in the cytosol. 6-methyl-heptanoyl-ACPmalonyl-[acyl-carrier-protein] C-acyltransferase (decarboxylating) (EC 2.3.1.41), encoded by unknown gene and F922_RS16690. MetaNetX MNXR47570.
- 8-methyl-3-oxo-nonanoyl-ACP + proton + Nicotinamide adenine dinucleotide phosphate - reduced ⇌ 8-methyl-3-hydroxy-nonanoyl-ACP + Nicotinamide adenine dinucleotide phosphate in the cytosol. 8-methyl-3-oxo-nonanoyl-ACPNADP+ oxidoreductase (EC 1.1.1.100), encoded by F922_RS11525 or F922_RS12915 or F922_RS18020 or F922_RS12905 or F922_RS12920 or F922_RS12750 or F922_RS17955 or F922_RS18730. MetaNetX MNXR27692.
- 8-methyl-nonanoyl-ACP + proton + Malonyl-[acyl-carrier protein] → 10-methyl-3-oxo-undecanoyl-ACP + acyl carrier protein + Carbon dioxide in the cytosol. 8-methyl-nonanoyl-ACPmalonyl-[acyl-carrier-protein] C-acyltransferase (decarboxylating) (EC 2.3.1.41), encoded by F922_RS16690 and unknown gene. MetaNetX MNXR47571.
- 10-methyl-3-oxo-undecanoyl-ACP + proton + Nicotinamide adenine dinucleotide phosphate - reduced ⇌ 10-methyl-3-hydroxy-undecanoyl-ACP + Nicotinamide adenine dinucleotide phosphate in the cytosol. 10-methyl-3-oxo-undecanoyl-ACPNADP+ oxidoreductase (EC 1.1.1.100), encoded by F922_RS18020 or F922_RS12905 or F922_RS12920 or F922_RS17955 or F922_RS12750 or F922_RS18730 or F922_RS11525 or F922_RS12915. MetaNetX MNXR27696.
- Acetyl-ACP + proton + Malonyl-[acyl-carrier protein] → acyl carrier protein + Acetoacetyl-ACP + Carbon dioxide in the cytosol. beta-ketoacyl-ACP synthase (EC 2.3.1.41), encoded by (unknown gene and F922_RS16690) or F922_RS18520. MetaNetX MNXR83172.
- Acetoacetyl-ACP + proton + Nicotinamide adenine dinucleotide phosphate - reduced ⇌ (3R)-3-Hydroxyacyl-[acyl-carrier protein] + Nicotinamide adenine dinucleotide phosphate in the cytosol. 3-oxoacyl-[acyl-carrier-protein] reductase (n-C4:0) (EC 1.1.1.100), encoded by F922_RS18020 or F922_RS12905 or F922_RS12920 or F922_RS17955 or F922_RS12750 or F922_RS18730 or F922_RS11525 or F922_RS12915. MetaNetX MNXR74285.
- (3R)-3-Hydroxyacyl-[acyl-carrier protein] → But-2-enoyl-[acyl-carrier protein] + Water in the cytosol. 3-hydroxyacyl-[acyl-carrier-protein] dehydratase (n-C4:0) (EC 4.2.1.59), no gene assigned. MetaNetX MNXR71008.
- But-2-enoyl-[acyl-carrier protein] + proton + Nicotinamide adenine dinucleotide - reduced → Butyryl-ACP (n-C4:0ACP) + Nicotinamide adenine dinucleotide in the cytosol. enoyl-[acyl-carrier-protein] reductase (NADH) (n-C4:0) (EC 1.3.1.9), encoded by F922_RS20235.
- 12-methyl-trans-tridec-2-enoyl-ACP + proton + Nicotinamide adenine dinucleotide - reduced → 12-methyl-tridecanoyl-ACP + Nicotinamide adenine dinucleotide in the cytosol. 12-methyl-trans-tridec-2-enoyl-ACPNAD+ oxidoreductase (A-specific) (EC 1.3.1.9), encoded by F922_RS20235. MetaNetX MNXR27723.
- 14-methyl-trans-pentadec-2-enoyl-ACP + proton + Nicotinamide adenine dinucleotide - reduced → 14-methyl-pentadecanoyl-ACP + Nicotinamide adenine dinucleotide in the cytosol. 14-methyl-trans-pentadec-2-enoyl-ACPNAD+ oxidoreductase (A-specific) (EC 1.3.1.9), encoded by F922_RS20235. MetaNetX MNXR27724.
- proton + Nicotinamide adenine dinucleotide - reduced + trans-Hexadec-2-enoyl-[acyl-carrier protein] → Nicotinamide adenine dinucleotide + Palmitoyl-ACP (n-C16:0ACP) in the cytosol. enoyl-[acyl-carrier-protein] reductase (NADH) (n-C16:0) (EC 1.3.1.9), encoded by F922_RS20235. MetaNetX MNXR74372.
- 4-methyl-trans-pent-2-enoyl-ACP + proton + Nicotinamide adenine dinucleotide - reduced → 4-methyl-pentanoyl-ACP + Nicotinamide adenine dinucleotide in the cytosol. 4-methyl-trans-pent-2-enoyl-ACPNAD+ oxidoreductase (A-specific) (EC 1.3.1.9), encoded by F922_RS20235. MetaNetX MNXR27719.
- 6-methyl-trans-hept-2-enoyl-ACP + proton + Nicotinamide adenine dinucleotide - reduced → 6-methyl-heptanoyl-ACP + Nicotinamide adenine dinucleotide in the cytosol. 6-methyl-trans-hept-2-enoyl-ACPNAD+ oxidoreductase (A-specific) (EC 1.3.1.9), encoded by F922_RS20235. MetaNetX MNXR27720.
- 8-methyl-trans-non-2-enoyl-ACP + proton + Nicotinamide adenine dinucleotide - reduced → 8-methyl-nonanoyl-ACP + Nicotinamide adenine dinucleotide in the cytosol. 8-methyl-trans-non-2-enoyl-ACPNAD+ oxidoreductase (A-specific) (EC 1.3.1.9), encoded by F922_RS20235. MetaNetX MNXR27721.
- 2-Methylprop-2-enoyl-CoA + Water → (S)-3-Hydroxyisobutyryl-CoA in the cytosol. 3-hydroxyacyl-CoA dehydratase (3-hydroxyisobutyryl-CoA) (EC 4.2.1.17), encoded by F922_RS19855 or F922_RS08935 or F922_RS18085 or F922_RS21375 or F922_RS22290 or F922_RS15505. MetaNetX MNXR32870.
- 2-methylcrotonoyl-CoA(4-) + Water ⇌ (2S,3S)-3-hydroxy-2-methylbutanoyl-CoA(4-) in the cytosol. 2-Methylprop-2-enoyl-CoA (2-Methylbut-2-enoyl-CoA) (EC 4.2.1.17), encoded by (F922_RS15505 or F922_RS22290 or F922_RS21375 or F922_RS18085 or F922_RS08935 or F922_RS19855) or F922_RS07535. MetaNetX MNXR1873.
- (2S,3S)-3-hydroxy-2-methylbutanoyl-CoA(4-) + Nicotinamide adenine dinucleotide ⇌ 2-methylacetoacetyl-CoA(4-) + proton + Nicotinamide adenine dinucleotide - reduced in the cytosol. 3-hydroxyacyl-CoA dehydrogenase (2-Methylacetoacetyl-CoA) (EC 1.1.1.35), encoded by F922_RS07535 and (F922_RS16345 or F922_RS10950 or F922_RS21375 or F922_RS07535). MetaNetX MNXR2909.
- ATP + Coenzyme A + tetradecanoate (n-C14:0) → AMP + Diphosphate + Tetradecanoyl-CoA (n-C14:0CoA) in the cytosol. Fatty-Acid- Coenzyme A Ligase (Tetradecanoate) (EC 6.2.1.3), encoded by F922_RS20805 or F922_RS21845 or F922_RS15380.
- ATP + Coenzyme A + Hexadecanoate (n-C16:0) → AMP + Palmitoyl-CoA (n-C16:0CoA) + Diphosphate in the cytosol. C160 Fatty Acid Activation (EC 6.2.1.3), encoded by F922_RS20805 or F922_RS21845 or F922_RS15380.
- ATP + Coenzyme A + Hexadecenoate (n-C16:1) ⇌ AMP + Hexadecenoyl-CoA (n-C16:1CoA) + Diphosphate in the cytosol. Fatty-Acid- Coenzyme A Ligase (Hexadecenoate), encoded by F922_RS21845 or F922_RS20805 or F922_RS15380. MetaNetX MNXR99156.
- ATP + Coenzyme A + octadecanoate (n-C18:0) → AMP + Diphosphate + Stearoyl-CoA (n-C18:0CoA) in the cytosol. C180 Fatty Acid Activation (EC 6.2.1.3), encoded by F922_RS15380 or F922_RS21845 or F922_RS20805.
- ATP + Coenzyme A + octadecenoate (n-C18:1) → AMP + Octadecenoyl-CoA (n-C18:1CoA) + Diphosphate in the cytosol. C181 Fatty Acid Activation (EC 6.2.1.3), encoded by F922_RS15380 or F922_RS20805 or F922_RS21845.
- ATP + Coenzyme A + Fatty acid (Anteiso-C15:0) ⇌ fa4coa,Anteiso-C15:0 CoA Anteisopentadecanoyl-CoA + AMP + Diphosphate in the cytosol. fatty-acid--CoA ligase (ANTEISO15) (EC 6.2.1.3), encoded by F922_RS15380 or F922_RS20805 or F922_RS21845. MetaNetX MNXR27602.
- ATP + Coenzyme A + Fatty acid (Anteiso-C17:0) ⇌ fa12coa,Anteiso-C17:0 CoA Anteisoheptadecanoyl-CoA + AMP + Diphosphate in the cytosol. fatty-acid--CoA ligase (ANTEISO17) (EC 6.2.1.3), encoded by F922_RS15380 or F922_RS20805 or F922_RS21845. MetaNetX MNXR27605.
- ATP + Coenzyme A + Fatty acid (Iso-C14:0) ⇌ AMP + fa1coa,Iso-C14:0 CoA Isotetradecanoyl-CoA + Diphosphate in the cytosol. fatty-acid--CoA ligase (ISO14) (EC 6.2.1.3), encoded by F922_RS21845 or F922_RS20805 or F922_RS15380. MetaNetX MNXR27601.
- ATP + Coenzyme A + Fatty acid (Iso-C15:0) ⇌ AMP + fa3coa,Iso-C15:0 CoA Isopentadecanoyl-CoA + Diphosphate in the cytosol. fatty-acid--CoA ligase (ISO15) (EC 6.2.1.3), encoded by F922_RS21845 or F922_RS20805 or F922_RS15380. MetaNetX MNXR27603.
- ATP + Coenzyme A + Fatty acid (iso-C16:0) ⇌ AMP + fa6coa,Iso-C16:0 CoA Isohexadecanoyl-CoA + Diphosphate in the cytosol. fatty-acid--CoA ligase (ISO16) (EC 6.2.1.3), encoded by F922_RS21845 or F922_RS20805 or F922_RS15380. MetaNetX MNXR27604.
- ATP + Coenzyme A + Fatty acid (Iso-C17:0) ⇌ AMP + fa11coa, Iso-C17:0 CoA Isoheptadecanoyl-CoA + Diphosphate in the cytosol. fatty-acid--CoA ligase (ISO17) (EC 6.2.1.3), encoded by F922_RS21845 or F922_RS20805 or F922_RS15380. MetaNetX MNXR27606.
- Acetoacetyl-CoA + proton + Nicotinamide adenine dinucleotide - reduced ⇌ (S)-3-hydroxybutanoyl-CoA(4-) + Nicotinamide adenine dinucleotide in the cytosol. 3-hydroxyacyl-CoA dehydrogenase (acetoacetyl-CoA) (EC 1.1.1.35), encoded by F922_RS07535 and (F922_RS07535 or F922_RS10950 or F922_RS21375 or F922_RS16345). MetaNetX MNXR2899.
- (S)-3-hydroxybutanoyl-CoA(4-) ⇌ crotonoyl-CoA(4-) + Water in the cytosol. 3-hydroxyacyl-CoA dehydratase (3-hydroxybutanoyl-CoA) (EC 4.2.1.17), encoded by F922_RS22290 or F922_RS15505 or F922_RS19855 or F922_RS08935 or F922_RS18085 or F922_RS21375. MetaNetX MNXR1863.
- 3-Oxohexanoyl-CoA + proton + Nicotinamide adenine dinucleotide - reduced ⇌ (S)-3-Hydroxyhexanoyl-CoA + Nicotinamide adenine dinucleotide in the cytosol. 3-hydroxyacyl-CoA dehydrogenase (3-oxohexanoyl-CoA) (EC 1.1.1.35), encoded by (F922_RS16345 or F922_RS07535 or F922_RS10950 or F922_RS21375) and F922_RS07535. MetaNetX MNXR2901.
- 3-Oxooctanoyl-CoA + proton + Nicotinamide adenine dinucleotide - reduced ⇌ (S)-3-Hydroxyoctanoyl-CoA + Nicotinamide adenine dinucleotide in the cytosol. 3-hydroxyacyl-CoA dehydrogenase (3-oxooctanoyl-CoA) (EC 1.1.1.35), encoded by F922_RS07535 and (F922_RS07535 or F922_RS10950 or F922_RS21375 or F922_RS16345). MetaNetX MNXR2902.
- (S)-3-Hydroxyoctanoyl-CoA ⇌ Water + trans-Oct-2-enoyl-CoA in the cytosol. 3-hydroxyacyl-CoA dehydratase (3-hydroxyoctanoyl-CoA) (EC 4.2.1.17), encoded by F922_RS18085 or F922_RS21375 or F922_RS08935 or F922_RS19855 or F922_RS22290 or F922_RS15505. MetaNetX MNXR1867.
- proton + Nicotinamide adenine dinucleotide - reduced + trans-Oct-2-enoyl-CoA → Nicotinamide adenine dinucleotide + Octanoyl-CoA (n-C8:0CoA) in the cytosol. acyl-CoA dehydrogenase (octanoyl-CoA), reversed (EC 1.3.8.7, 1.3.8.8), encoded by F922_RS12685 or F922_RS10265 or F922_RS06990 or F922_RS10010 or F922_RS06770 or F922_RS22255. MetaNetX MNXR415.
- 3-Oxodecanoyl-CoA + proton + Nicotinamide adenine dinucleotide - reduced ⇌ (S)-3-Hydroxydecanoyl-CoA + Nicotinamide adenine dinucleotide in the cytosol. 3-hydroxyacyl-CoA dehydrogenase (3-oxodecanoyl-CoA) (EC 1.1.1.35), encoded by F922_RS07535 and (F922_RS07535 or F922_RS21375 or F922_RS10950 or F922_RS16345). MetaNetX MNXR2903.
- (S)-3-Hydroxydecanoyl-CoA ⇌ trans-Dec-2-enoyl-CoA + Water in the cytosol. 3-hydroxyacyl-CoA dehydratase (3-hydroxydecanoyl-CoA) (EC 4.2.1.17), encoded by F922_RS15505 or F922_RS22290 or F922_RS08935 or F922_RS19855 or F922_RS18085 or F922_RS21375. MetaNetX MNXR1868.
- trans-Dec-2-enoyl-CoA + proton + Nicotinamide adenine dinucleotide - reduced → Decanoyl-CoA (n-C10:0CoA) + Nicotinamide adenine dinucleotide in the cytosol. acyl-CoA dehydrogenase (decanoyl-CoA), reversed (EC 1.3.8.7, 1.3.8.8), encoded by F922_RS06770 or F922_RS22255 or F922_RS10010 or F922_RS06990 or F922_RS10265 or F922_RS12685. MetaNetX MNXR417.
- 3-Oxododecanoyl-CoA + proton + Nicotinamide adenine dinucleotide - reduced ⇌ (S)-3-Hydroxydodecanoyl-CoA + Nicotinamide adenine dinucleotide in the cytosol. 3-hydroxyacyl-CoA dehydrogenase (3-oxododecanoyl-CoA) (EC 1.1.1.35), encoded by F922_RS07535 and (F922_RS21375 or F922_RS10950 or F922_RS07535 or F922_RS16345). MetaNetX MNXR2904.
- (S)-3-Hydroxydodecanoyl-CoA ⇌ trans-Dodec-2-enoyl-CoA + Water in the cytosol. 3-hydroxyacyl-CoA dehydratase (3-hydroxydodecanoyl-CoA) (EC 4.2.1.17), encoded by F922_RS08935 or F922_RS19855 or F922_RS18085 or F922_RS21375 or F922_RS15505 or F922_RS22290. MetaNetX MNXR1869.
- trans-Dodec-2-enoyl-CoA + proton + Nicotinamide adenine dinucleotide - reduced → Dodecanoyl-CoA (n-C12:0CoA) + Nicotinamide adenine dinucleotide in the cytosol. acyl-CoA dehydrogenase (dodecanoyl-CoA), reversed (EC 1.3.8.7, 1.3.8.8), encoded by F922_RS10010 or F922_RS22255 or F922_RS06770 or F922_RS12685 or F922_RS06990 or F922_RS10265. MetaNetX MNXR419.
- 3-Oxotetradecanoyl-CoA + proton + Nicotinamide adenine dinucleotide - reduced ⇌ (S)-3-Hydroxytetradecanoyl-CoA + Nicotinamide adenine dinucleotide in the cytosol. 3-hydroxyacyl-CoA dehydrogenase (3-oxotetradecanoyl-CoA) (EC 1.1.1.35), encoded by F922_RS07535 and (F922_RS16345 or F922_RS07535 or F922_RS21375 or F922_RS10950). MetaNetX MNXR2905.
- (S)-3-Hydroxytetradecanoyl-CoA ⇌ Water + trans-Tetradec-2-enoyl-CoA in the cytosol. 3-hydroxyacyl-CoA dehydratase (3-hydroxytetradecanoyl-CoA) (EC 4.2.1.17), encoded by F922_RS18085 or F922_RS21375 or F922_RS08935 or F922_RS19855 or F922_RS15505 or F922_RS22290. MetaNetX MNXR1870.
- proton + Nicotinamide adenine dinucleotide - reduced + trans-Tetradec-2-enoyl-CoA → Nicotinamide adenine dinucleotide + Tetradecanoyl-CoA (n-C14:0CoA) in the cytosol. acyl-CoA dehydrogenase (tetradecanoyl-CoA), reversed (EC 1.3.8.7, 1.3.8.8), encoded by F922_RS06770 or F922_RS22255 or F922_RS10010 or F922_RS06990 or F922_RS10265 or F922_RS12685. MetaNetX MNXR421.
- 3-oxopalmitoyl-CoA(4-) + proton + Nicotinamide adenine dinucleotide - reduced ⇌ (S)-3-Hydroxyhexadecanoyl-CoA + Nicotinamide adenine dinucleotide in the cytosol. 3-hydroxyacyl-CoA dehydrogenase (3-oxohexadecanoyl-CoA) (EC 1.1.1.35), encoded by F922_RS07535 and (F922_RS10950 or F922_RS21375 or F922_RS07535 or F922_RS16345). MetaNetX MNXR2906.
- (S)-3-Hydroxyhexadecanoyl-CoA ⇌ Water + trans-Hexadec-2-enoyl-CoA in the cytosol. 3-hydroxyacyl-CoA dehydratase (3-hydroxyhexadecanoyl-CoA) (EC 4.2.1.17), encoded by F922_RS22290 or F922_RS15505 or F922_RS18085 or F922_RS21375 or F922_RS19855 or F922_RS08935. MetaNetX MNXR1871.
- proton + trans-Hexadec-2-enoyl-CoA + Nicotinamide adenine dinucleotide - reduced → Nicotinamide adenine dinucleotide + Palmitoyl-CoA (n-C16:0CoA) in the cytosol. acyl-CoA dehydrogenase (hexadecanoyl-CoA), irreversible (EC 1.3.8.7, 1.3.8.8), encoded by F922_RS10010 or F922_RS22255 or F922_RS06770 or F922_RS12685 or F922_RS06990 or F922_RS10265. MetaNetX MNXR423.
- (3S)-3-Hydroxyadipyl-CoA + Nicotinamide adenine dinucleotide → proton + Nicotinamide adenine dinucleotide - reduced + 3-Oxoadipyl-CoA in the cytosol. 3-hydroxyadipyl-CoA dehydrogenase (NADH) (EC 1.1.1.35), encoded by (F922_RS16345 or F922_RS07535 or F922_RS21375 or F922_RS10950) and F922_RS07535. MetaNetX MNXR60328.